One subsystem of SRR9205575.asm1 (Gibbons-Lab/2021_microbiome_course_data), a genome-scale metabolic model of an organism or community that the file does not name: 6 reactions and 7 genes.
The model file names no subsystems; reactions are grouped by the subsystem or pathway that their identifiers have in BiGG, VMH, KEGG or MetaCyc, so a group may be only a fragment of its pathway.

1. Acyl-CoA dehydrogenase (butanoyl-CoA), EC 1.3.1.44, 1.3.1.9, 1.3.99.2
   Crotonoyl-CoA + H+ + NADH => Butanoyl-CoA + NAD+  (cytosol)
   Genes: k141_69_17

2. Acyl-CoA dehydrogenase (hexanoyl-CoA), EC 1.3.1.44
   H+ + Trans-Hex-2-enoyl-CoA + NADH <=> Hexanoyl-CoA (n-C6:0CoA) + NAD+  (cytosol)
   Genes: k141_69_17

3. Acyl-CoA dehydrogenase (octanoyl-CoA), EC 1.3.99.3
   NAD+ + Octanoyl-CoA (n-C8:0CoA) <=> H+ + NADH + Trans-Oct-2-enoyl-CoA  (cytosol)
   Genes: k141_69_17

4. Fatty acid  CoA ligase  tetradecanoate
   ATP + CoA + Tetradecanoate (n-C14:0) => AMP + Diphosphate + Tetradecanoyl-CoA (n-C14:0CoA)  (cytosol)
   Genes: k141_15_88 or k141_19_100 or k141_19_53 or k141_41_125 or k141_47_9

5. Acyl-CoA dehydrogenase (tetradecanoyl-CoA), EC 1.3.99.3
   NAD+ + Tetradecanoyl-CoA (n-C14:0CoA) <=> H+ + NADH + Trans-Tetradec-2-enoyl-CoA  (cytosol)
   Genes: k141_69_17

6. HBCH
   (S)-3-Hydroxybutanoyl-CoA + 4 H+ => Crotonyl-CoA + H2O  (cytosol)
   Genes: k141_24_252

Subsystem: Fatty Acid Degradation